AGORA2 Klebsiella pneumoniae 1162281: Glutathione metabolism
Organism: Klebsiella pneumoniae 1162281
13 reactions and 28 genes.
Reactions are grouped by the subsystem they have in other AGORA2 strains.

- L-cysteinylglycine + H2O → L-cysteine + Glycine in the cytoplasm. Alanyl Aminopeptidase (Cys-Gly) (EC 3.4.11.1, 3.4.11.2, 3.4.11.23, 3.4.13.-, 3.4.13.18), encoded by kp1162281_RS23140 or kp1162281_RS19590 or kp1162281_RS01210 or kp1162281_RS00135 or kp1162281_RS04955 or kp1162281_RS07980 or kp1162281_RS25155 or WP_004185110.1 or kp1162281_RS07980. Rhea 28786; KEGG R00899; MetaNetX MNXR95828.
- ATP + L-cysteine + L-glutamate → ADP + gamma-L-Glutamyl-L-cysteine + H+ + phosphate in the cytoplasm. Gamma-Glutamylcysteine Synthetase (EC 6.3.2.2), encoded by WP_004176954.1 or kp1162281_RS04320 or WP_002914353.1. Rhea 13288; KEGG R00894; MetaNetX MNXR100074.
- ATP + gamma-L-Glutamyl-L-cysteine + Glycine → ADP + Reduced glutathione + H+ + phosphate in the cytoplasm. Glutathione Synthetase (EC 6.3.2.3), encoded by kp1162281_RS05775. Rhea 13560; KEGG R00497; MetaNetX MNXR100450.
- 15(S)-HPETE(1-) + 2 Reduced glutathione ⇌ Oxidized glutathione + H2O + (15S)-15-Hydroxy-5,8,11-cis-13-trans-eicosatetraenoate in the cytoplasm. Glutathione: 15-HPETE oxidoreductase, encoded by kp1162281_RS21975 or WP_019705801.1 or WP_002901230.1.
- 2 Reduced glutathione + NADP+ ⇌ Oxidized glutathione + H+ + NADPH in the cytoplasm. glutathione disulfide reductase (EC 1.8.1.7), encoded by kp1162281_RS08225. MetaNetX MNXR2826.
- 2 Reduced glutathione + Hydrogen peroxide → Oxidized glutathione + 2 H2O in the cytoplasm. Glutathione Peroxidase (EC 1.11.1.9), encoded by WP_002901230.1 or kp1162281_RS21975 or WP_019705801.1 or kp1162281_RS21975 or WP_019705801.1 or WP_002901230.1. MetaNetX MNXR2828.
- (gamma-Glutamylcysteine)n-glycine + Reduced glutathione ⇌ [Glu(-Cys)]n+1-Gly + Glycine in the cytoplasm. Glutathione:poly(4-glutamyl-cysteinyl)glycine 4-glutamylcysteinyltransferase, encoded by WP_004889427.1 or WP_019705121.1.
- gamma-L-Glutamyl-L-cysteine → 5-oxoprolinate + L-cysteine in the cytoplasm. (5-L-Glutamyl)-L-Amino-Acid 5-Glutamyltransferase (Cyclizing) (EC 2.3.2.4), encoded by WP_002910650.1 or WP_002886724.1. KEGG R02743; MetaNetX MNXR105350.
- 5-oxoprolinate + ATP + 2 H2O → ADP + L-glutamate + H+ + phosphate in the cytoplasm. 5-Oxoproline Amidohydrolase (ATP-Hydrolysing) (Ir) (EC 3.5.2.9), encoded by WP_004145693.1 or kp1162281_RS05815 or WP_002916572.1. MetaNetX MNXR33124.
- L-3-Cyanoalanine + L-glutamate + H+ ⇌ gamma-Glutamyl-beta-cyanoalanine + H2O in the cytoplasm. (5-Glutamyl)-peptide:amino-acid 5-glutamyltransferase (EC 2.3.2.2), encoded by kp1162281_RS09560 or kp1162281_RS00790. MetaNetX MNXR74185.
- L-3-Cyanoalanine + L-glutamate + 2 H+ → gamma-Glutamyl-3-aminopropiononitrile + CO2 + H2O in the cytoplasm. (5-Glutamyl)-peptide:amino-acid 5-glutamyltransferase (EC 2.3.2.2), encoded by kp1162281_RS00790 or kp1162281_RS09560. MetaNetX MNXR79647.
- L-cysteinylglycine + L-glutamate → Reduced glutathione + H2O in the cytoplasm. Gamma-glutamyltransferase (EC 2.3.2.2), encoded by kp1162281_RS00790 or kp1162281_RS09560. MetaNetX MNXR31648.
- N1,N8-Bis(glutathionyl)spermidine + Hydroperoxide ⇌ H2O + ROH + Trypanothione disulfide in the cytoplasm. trypanothione:hydroperoxide oxidoreductase, encoded by WP_002913805.1 or WP_002890386.1 or WP_002906030.1.